Histidine metabolism in Bacteroides sp.
Subsystem of Bacteroides sp. 20_3 (cgj-tang/MAMBO_MCMC_run), a genome-scale metabolic model of Bacteroides sp.. It holds 14 reactions and 15 genes.
The model file names no subsystems; reactions are grouped by the subsystem or pathway that their identifiers have in BiGG, VMH, KEGG or MetaCyc, so a group may be only a fragment of its pathway.

1. histidinol-phosphatase (HISTP), EC 3.1.3.15
   Water + L-Histidinol phosphate → L-Histidinol + hydrogenphosphate  (cytosol)
   Genes: 469591.4.peg.2532 [g394] or 469591.4.peg.2853 [g395]

2. histidinol dehydrogenase (HISTD), EC 1.1.1.23
   Water + L-Histidinol + 2 Nicotinamide adenine dinucleotide → 3 proton + L-histidine + 2 Nicotinamide adenine dinucleotide - reduced  (cytosol)
   Genes: 469591.4.peg.2855 [g392]

3. histidase (HISD), EC 4.3.1.3
   L-histidine → Ammonium + Urocanate  (cytosol)
   Genes: 0000000.0.peg.710 [g391]

4. Urocanase (URCN), EC 2.7.4.14
   Water + Urocanate → 4-Imidazolone-5-propanoate  (cytosol)
   Genes: 0000000.0.peg.706 [g723]

5. Imidazolonepropionase (IZPN), EC 3.5.2, 3.5.2.7
   4-Imidazolone-5-propanoate + Water → N-Formimidoyl-L-glutamate + proton  (cytosol)
   Genes: 0000000.0.peg.708 [g430]

6. L-histidinol:NAD+ oxidoreductase (HISTDOX)
   L-Histidinol + Nicotinamide adenine dinucleotide ⇌ proton + L-Histidinal + Nicotinamide adenine dinucleotide - reduced  (cytosol)
   Genes: 0000000.0.peg.2855 [g393]

7. L-histidinal:NAD+ oxidoreductase (HISTLOX)
   Water + L-Histidinal + Nicotinamide adenine dinucleotide → 2 proton + L-histidine + Nicotinamide adenine dinucleotide - reduced  (cytosol)
   Genes: 0000000.0.peg.2855 [g393]

8. phosphoribosylpyrophosphate synthetase (PRPPS), EC 2.7.6.1
   ATP + alpha-D-Ribose 5-phosphate ⇌ AMP + proton + 5-Phospho-alpha-D-ribose 1-diphosphate  (cytosol)
   Genes: 0000000.0.peg.870 [g595]

9. ATP phosphoribosyltransferase (ATPPRT), EC 2.4.2.17
   ATP + 5-Phospho-alpha-D-ribose 1-diphosphate → Diphosphate + 1-(5-Phosphoribosyl)-ATP  (cytosol)
   Genes: 469591.4.peg.2856 [g141]

10. phosphoribosyl-ATP pyrophosphatase (PRATPP), EC 3.6.1.31
   Water + 1-(5-Phosphoribosyl)-ATP → proton + Diphosphate + 1-(5-Phosphoribosyl)-AMP  (cytosol)
   Genes: 0000000.0.peg.3890 [g588]

11. phosphoribosyl-AMP cyclohydrolase (PRAMPC), EC 3.5.4.19
   Water + 1-(5-Phosphoribosyl)-AMP → 1-(5-Phosphoribosyl)-5-[(5-phosphoribosylamino)methylideneamino]imidazole-4-carboxamide  (cytosol)
   Genes: 0000000.0.peg.3890 [g588]

12. 1-(5-phosphoribosyl)-5-[(5-phosphoribosylamino)methylideneamino)imidazole-4-carboxamide isomerase (PRMICI), EC 5.3.1.16
   1-(5-Phosphoribosyl)-5-[(5-phosphoribosylamino)methylideneamino]imidazole-4-carboxamide ⇌ 5-[(5-phospho-1-deoxyribulos-1-ylamino)methylideneamino]-1-(5-phosphoribosyl)imidazole-4-carboxamide  (cytosol)
   Genes: 0000000.0.peg.3888 [g591]

13. Imidazole-glycerol-3-phosphate synthase (IG3PS), EC 2.4.2.-
   L-glutamine + 5-[(5-phospho-1-deoxyribulos-1-ylamino)methylideneamino]-1-(5-phosphoribosyl)imidazole-4-carboxamide → 5-Amino-1-(5-Phospho-D-ribosyl)imidazole-4-carboxamide + D-erythro-1-(Imidazol-4-yl)glycerol 3-phosphate + L-glutamate(1-) + proton  (cytosol)
   Genes: 469591.4.peg.1764 [g363] or 469591.4.peg.1765 [g364] or 469591.4.peg.2212 [g365] or 469591.4.peg.3887 [g414]

14. imidazoleglycerol-phosphate dehydratase (IGPDH), EC 4.2.1.19
   D-erythro-1-(Imidazol-4-yl)glycerol 3-phosphate → Water + 3-(Imidazol-4-yl)-2-oxopropyl phosphate  (cytosol)
   Genes: 469591.4.peg.2853 [g395]

Genes: 469591.4.peg.2856, 0000000.0.peg.710, 469591.4.peg.2855, 0000000.0.peg.2855, 469591.4.peg.2532, 469591.4.peg.2853, 469591.4.peg.1764, 469591.4.peg.1765, 469591.4.peg.2212, 469591.4.peg.3887, 0000000.0.peg.708, 0000000.0.peg.3890, 0000000.0.peg.3888, 0000000.0.peg.870, 0000000.0.peg.706